One subsystem of . (ModelSEED/MicrobiomeNotebooks), a genome-scale metabolic model of Phocaeicola vulgatus ATCC 8482: 7 reactions and 6 genes.
The model file names no subsystems; reactions are grouped by the subsystem or pathway that their identifiers have in BiGG, VMH, KEGG or MetaCyc, so a group may be only a fragment of its pathway.

reaction | equation | compartment | EC | gene rule | PMID
Biotin:CoA ligase (AMP-forming) | ATP + BIOT → PPi + Biotinyl-5-AMP | cytosol | 6.2.1.11, 6.3.4.10, 6.3.4.11 | FDDJJK_09725 | -
Biotinyl-5'-AMP:apo-[carboxylase] ligase (AMP-forming) | Biotinyl-5-AMP + Apo-[carboxylase] ⇌ AMP + H+ + Holo-[carboxylase] | cytosol | 6.3.4.10, 6.3.4.11, 6.3.4.15 | FDDJJK_09725 | -
6-Carboxyhexanoyl-CoA:L-alanine C-carboxyhexanoyltransferase (decarboxylating) | L-Alanine + H+ + Pimeloyl-CoA → CoA + CO2 + 8-Amino-7-oxononanoate | cytosol | 2.3.1.47 | FDDJJK_14335 or FDDJJK_16340 | -
S-Adenosyl-L-methionine:8-amino-7-oxononanoate aminotransferase | S-Adenosyl-L-methionine + 8-Amino-7-oxononanoate ⇌ 7-8-Diaminononanoate + S-Adenosyl-4-methylthio-2-oxobutanoate | cytosol | 2.6.1.62 | FDDJJK_14330 | -
7,8-Diaminononanoate:carbon-dioxide cyclo-ligase | ATP + CO2 + 7-8-Diaminononanoate → ADP + Phosphate + 3 H+ + Dethiobiotin | cytosol | 6.3.3.3 | FDDJJK_14350 | -
pimelyl-[acyl-carrier protein] methyl ester hydrolase | H2O + O-[S-(6-methoxycarbonylhexanoyl)pantetheine-4'-phosphoryl]-L-serine(1-) residue ⇌ Methanol + 7-Hydroxy-7-oxoheptanoyl-[acyl-carrier protein] | cytosol | 3.1.1.85 | FDDJJK_14340 | -
RXN-11484 | L-Alanine + H+ + 7-Hydroxy-7-oxoheptanoyl-[acyl-carrier protein] → CO2 + 8-Amino-7-oxononanoate + ACP | cytosol | 2.3.1.47 | FDDJJK_14335 or FDDJJK_16340 | -

Subsystem: Biotin metabolism